lysinebiosynthesisVI in Zea mays
Subsystem of PlantCoreMetabolism v1.3.0 (sshameer/Sorghum), a genome-scale metabolic model of Zea mays. It holds 8 reactions and 31 genes.

1. ASPARTATEKIN-RXN:Aspartate kinase (ASPARTATEKIN_RXN_p), EC 2.7.2.4
   0.1 aATP + 0.1 H+ + 0.9 ATP + L-ASPARTATE -> 0.8 ADP + 0.2 aADP + L-BETA-ASPARTYL-P  (plastid)
   Genes: Zm00001d050133 or Zm00001d018301 or Zm00001d013831 or Zm00001d050134 or Zm00001d052656 or Zm00001d035282 or Zm00001d019988 or Zm00001d037282 or Zm00001d005151 or Zm00001d042264 or Zm00001d005535 or Zm00001d029179 or Zm00001d034851

2. ASPARTATE-SEMIALDEHYDE-DEHYDROGENASE-RXN:Aspartate-semialdehyde dehydrogenase (ASPARTATE_SEMIALDEHYDE_DEHYDROGENASE_RXN_p), EC 1.2.1.11
   NADPH + H+ + L-BETA-ASPARTYL-P -> NADP + L-ASPARTATE-SEMIALDEHYDE + Pi  (plastid)
   Genes: Zm00001d013223

3. DIHYDRODIPICSYN-RXN:dihydrodipicolinate synthase (DIHYDRODIPICSYN_RXN_p), EC 4.2.1.52
   L-ASPARTATE-SEMIALDEHYDE + Pyruvate -> 2-3-DIHYDRODIPICOLINATE + H+ + 2 H2O  (plastid)
   Genes: Zm00001d002602 or Zm00001d046898

4. DIHYDROPICRED-RXN:Dihydrodipicolinate reductase (DIHYDROPICRED_RXN_NADP_p), EC 1.3.1.26
   H+ + NADPH + 2-3-DIHYDRODIPICOLINATE -> NADP + DELTA1-PIPERIDEINE-2-6-DICARBOXYLATE  (plastid)
   Genes: Zm00001d047935 or Zm00001d049956

5. RXN-7737:NIL (RXN_7737_p), EC 2.6.1.-
   H+ + DELTA1-PIPERIDEINE-2-6-DICARBOXYLATE + L-Glutamate + H2O -> LL-DIAMINOPIMELATE + 2-KETOGLUTARATE  (plastid)
   Genes: Zm00001d028165 or Zm00001d028855 or Zm00001d047695 or Zm00001d008615 or Zm00001d025248 or Zm00001d028810

6. DIAMINOPIMEPIM-RXN:Diaminopimelate epimerase (DIAMINOPIMEPIM_RXN_p), EC 5.1.1.7
   LL-DIAMINOPIMELATE -> MESO-DIAMINOPIMELATE  (plastid)
   Genes: Zm00001d045899 or Zm00001d046371 or Zm00001d041575 or Zm00001d034921 or Zm00001d030677

7. DIAMINOPIMDECARB-RXN:Diaminopimelate decarboxylase (DIAMINOPIMDECARB_RXN_p), EC 4.1.1.20
   H+ + MESO-DIAMINOPIMELATE -> L-Lysine + CARBON-DIOXIDE  (plastid)
   Genes: Zm00001d000153 or Zm00001d023429

8. DIHYDROPICRED-RXN:Dihydrodipicolinate reductase (DIHYDROPICRED_RXN_NAD_p), EC 1.3.1.26
   H+ + 2-3-DIHYDRODIPICOLINATE + NADH -> DELTA1-PIPERIDEINE-2-6-DICARBOXYLATE + NAD  (plastid)
   Genes: Zm00001d047935 or Zm00001d049956